Carotenoid biosynthesis - Bacillus velezensis SQR9
KEGG pathway bamy00906
Organism: Bacillus velezensis SQR9 (Prokaryotes > Bacteria > Bacilli > Bacillus)
The steps and any description are KEGG's general ones. This genome's genes are matched to them by orthology.
Class: Metabolism > Metabolism of terpenoids and polyketides

Reactions
  Geranylgeranyl diphosphate => Prephytoene diphosphate. 2 Geranylgeranyl diphosphate <=> Diphosphate + Prephytoene diphosphate (R02065, EC 2.5.1.32). Catalysed by 15-cis-phytoene synthase: yisP (V529_10370).
  Prephytoene diphosphate => 15-cis-Phytoene. Prephytoene diphosphate <=> Diphosphate + 15-cis-Phytoene (R04218, EC 2.5.1.32). Catalysed by 15-cis-phytoene synthase: yisP.
  Prephytoene diphosphate => 15-cis-Phytoene. Prephytoene diphosphate <=> all-trans-Phytoene + Diphosphate (R07270, EC 2.5.1.32). Catalysed by 15-cis-phytoene synthase: yisP.
